Organism: Mus musculus
Category: Metabolic
Propagated by homology from PW024335

## Summary
A triglyceride (TG, triacylglycerol, TAG, or triacylglyceride) is an ester derived from glycerol and three fatty acids. Triglycerides are the main constituents of body fat in humans and other animals, as well as vegetable fat. They are also present in the blood to enable the bidirectional transference of adipose fat and blood glucose from the liver, and are a major component of human skin oils. (Wikipedia) De novo biosynthesis of triglycerides is also known as the phosphatidic acid pathway, and it is mainly associated with the liver and adipose tissue. All membrane-localized enzymes are coloured dark green in the image. First, dihydroxyacetone phosphate (or glycerone phosphate) from glycolysis is used by the cytosolic enzyme glycerol-3-phosphate dehydrogenase [NAD(+)] to synthesize sn-glycerol 3-phosphate. Second, the mitochondrial outer membrane enzyme glycerol-3-phosphate acyltransferase esterifies an acyl-group to the sn-1 position of sn-glycerol 3-phosphate to form 1-acyl-sn-glycerol 3-phosphate (lysophosphatidic acid or LPA). The next three steps are localized to the endoplasmic reticulum membrane. The enzyme 1-acyl-sn-glycerol-3-phosphate acyltransferase converts LPA into phosphatidic acid (1,2-diacyl-sn-glycerol 3-phosphate) by esterifying an acyl-group to the sn-2 position of the glycerol backbone. Next, magnesium-dependent phosphatidate phosphatase catalyzes the conversion of phosphatidic acid into diacylglycerol. Last, the enzyme diacylglycerol O-acyltransferase synthesizes triacylglycerol from diacylglycerol and a fatty acyl-CoA.

## Reactions among these elements
1. Dihydroxyacetone phosphate + NADH => Glycerol 3-phosphate + NAD; catalysed by Glycerol-3-phosphate dehydrogenase [NAD(+)], cytoplasmic (Gpd1)
2. Erucoyl-CoA + Glycerol 3-phosphate => Coenzyme A + LysoPA(22:1(13Z)/0:0); catalysed by Glycerol-3-phosphate acyltransferase (Gpam)
3. LysoPA(22:1(13Z)/0:0) + Eicosanoyl-CoA => Coenzyme A + PA(22:1(13Z)/20:0); catalysed by 1-Acyl-sn-glycerol-3-phosphate acyltransferase
4. PA(22:1(13Z)/20:0) + Water => DG(22:1(13Z)/20:0/0:0) + Phosphate; catalysed by Phosphatidate phosphatase
5. DG(22:1(13Z)/20:0/0:0) + Docosadienoyl-CoA => TG(22:1(13Z)/20:0/22:2(13Z,16Z)) + Coenzyme A; catalysed by Diacylglycerol O-acyltransferase

## Proteins
Glycerol-3-phosphate dehydrogenase [NAD(+)], cytoplasmic (Gpd1, P13707); Glycerol-3-phosphate dehydrogenase [NAD(+)], cytoplasmic (Gpd1, Q5DTS5); Glycerol-3-phosphate acyltransferase; 1-acyl-sn-glycerol-3-phosphate acyltransferase

## Genes in the diagram
Gpam, Agpat1, Lpin1, Dgat1

## Metabolites
Coenzyme A; DG(22:1(13Z)/20:0/0:0); Dihydroxyacetone phosphate; Docosadienoyl-CoA; Eicosanoyl-CoA; Erucoyl-CoA; Glycerol 3-phosphate; Hydrogen Ion; LysoPA(22:1(13Z)/0:0); NAD; NADH; PA(22:1(13Z)/20:0); Phosphate; TG(22:1(13Z)/20:0/22:2(13Z,16Z)); Water

Pathway: De Novo Triacylglycerol Biosynthesis TG(22:1(13Z)/20:0/22:2(13Z,16Z)) (PW138491)